KBase model GCF_000021045.1: Exchange and demand reactions
Organism: Azotobacter vinelandii DJ
118 reactions.

Boundary reactions, extracellular space, leaves the system: Gly-Gln; Amylotriose; Gly-Cys; L-Aspartate; D-Mannitol; Ubiquinone-8; L-methionine R-oxide; Sulfoacetate; hexanesulfonate; Acetoacetate; Gly-Met; Taurine; Spermidine; Maltohexaose; L-Cysteate; gly-asp-L; Vitamin B12; N-Acetyl-D-glucosamine; Fumarate; D-Glucarate; Butyrate; Gly-Phe; Thyminose; Isethionate; D-Methionine; Sorbitol; Hg2+; Sucrose; Maltose; Nitrite; MOPS; Ala-His; Ursin; Cys-Gly; H2S2O3; L-Malate; Ala-Gln; L-Valine; Cd2+; Cbl; L-alanylglycine; Ala-Leu; LACT; L-Methionine S-oxide; L-Glutamate; GLUM; L-Arabinose; Pb; L-Methionine; CO2; Succinate; Vitamin B12r; Gly-Tyr; Galactose; (R)-3-Hydroxybutanoate; ala-L-asp-L; Gly-Leu; methanesulfonate; ala-L-glu-L; L-Lysine; Nitrate; Ferrichrome; gly-glu-L; met-L-ala-L; Malonate; ocdca; D-Mucic acid; Palmitate; Xylose; D-Galactonate; L-Leucine; Ubiquinol-8; 4-Hydroxy-benzylalcohol; D-Ribose; gly-pro-L; Myristic acid; Glycerol; PPi; Putrescine; TRHL; L-Inositol; L-Proline; ethanesulfonate; Salicin; L-Isoleucine; Dulcose; D-Mannose; L-Lactate; XAN; 2-Oxoglutarate; HYXN; L-Rhamnose; butanesulfonate; Formate; ala-L-Thr-L; gly-asn-L; D-Fructose.

Boundary reactions, extracellular space, both ways: Fe2+; Ca2+; O2; H+; Sulfate; Cl-; Mn2+; fe3; K+; Co2+; Phosphate; Cu2+; Zn2+; Mg; D-Glucose; NH3; Na+; H2O.

Boundary reactions, cytosol, leaves the system: Biomass; glycogen(n-1); S-Adenosyl-4-methylthio-2-oxobutanoate.